L-proline biosynthesis I in an organism or community that the file does not name
Subsystem of L_lactis_3A (DriesClose/Validation-PaRMMoSaHN), a genome-scale metabolic model of an organism or community that the file does not name. It holds 9 reactions and 4 genes.

1. ATP:L-glutamate 5-phosphotransferase (rxn00179_c0), EC 2.7.2.11
   ATP + L-Glutamate ⇌ ADP + L-Glutamyl 5-phosphate  (cytosol)
   Genes: EABAIN_08670

2. L-glutamate-5-semialdehyde:NADP+ 5-oxidoreductase (phosphorylating) (rxn02373_c0), EC 1.2.1.41
   H+ + NADPH + L-Glutamyl 5-phosphate → Phosphate + NADP + L-Glutamate5-semialdehyde  (cytosol)
   Genes: EABAIN_08665

3. L-glutamate 5-semialdehyde dehydratase (spontaneous) (rxn02374_c0)
   L-Glutamate5-semialdehyde → H2O + H+ + 1-Pyrroline-5-carboxylate  (cytosol)

4. L-Proline:NAD+ 5-oxidoreductase (rxn00929_c0), EC 1.5.1.2
   2 H+ + NADH + 1-Pyrroline-5-carboxylate → NAD + L-Proline  (cytosol)
   Genes: EABAIN_08070 or EABAIN_10540

5. proline oxidase (rxn13741_c0), EC 1.5.1.2
   L-Proline + Ubiquinone-8 → H+ + 1-Pyrroline-5-carboxylate + Ubiquinol-8  (cytosol)
   Genes: EABAIN_08070 or EABAIN_10540

6. L-Proline:NADP+ 5-oxidoreductase (rxn00931_c0), EC 1.5.1.2
   2 H+ + NADPH + 1-Pyrroline-5-carboxylate → NADP + L-Proline  (cytosol)
   Genes: EABAIN_08070 or EABAIN_10540

7. trans-4-Hydroxy-L-proline:NAD+ 5-oxidoreductase (rxn02356_c0), EC 1.5.1.2
   NAD + trans-4-Hydroxy-L-proline → 2 H+ + NADH + 3-Hydroxy-L-1-pyrroline-5-carboxylate  (cytosol)
   Genes: EABAIN_08070 or EABAIN_10540

8. trans-4-Hydroxy-L-proline:NADP+ 5-oxidoreductase (rxn02358_c0), EC 1.5.1.2
   NADP + trans-4-Hydroxy-L-proline → 2 H+ + NADPH + 3-Hydroxy-L-1-pyrroline-5-carboxylate  (cytosol)
   Genes: EABAIN_08070 or EABAIN_10540

9. (S)-4-Amino-5-oxopentanoate:NADP+ 5-oxidoreductase (rxn02990_c0), EC 1.2.1.41
   NADPH + L-Glutamyl 1-phosphate → Phosphate + NADP + L-Glutamate1-semialdehyde  (cytosol)
   Genes: EABAIN_08665